One subsystem of P1_A9 (Mvgnu/glyclact), a genome-scale metabolic model of an organism or community that the file does not name: 9 reactions and 5 genes.
The model file names no subsystems; reactions are grouped by the subsystem or pathway that their identifiers have in BiGG, VMH, KEGG or MetaCyc, so a group may be only a fragment of its pathway.

1. L Aspartate 3 hydroxylase
   2-Oxoglutarate + L-Aspartate + O2 → Erythro 3 HydroxyL aspartate + CO2 + Succinate  (cytosol)

2. Ferribactin synthase  P putida specific
   L-2,4-Diaminobutanoate + Erythro 3 HydroxyL aspartate + L-Aspartate + Glycine + N5 hydroxyL ornithine + Ornithine + L-Serine + H+ → Ferribactin Pputida KT2440 specific + 6 H2O  (cytosol)
   Genes: OCCDPDAO_02217 and OCCDPDAO_03276

3. Iron transport from ferric dicitrate via ABC system  periplasm
   ATP [cytosol] + Fe(III)dicitrate [periplasm] + H2O [cytosol] → ADP [cytosol] + Fe(III)dicitrate [cytosol] + H+ [cytosol] + Phosphate [cytosol]
   Genes: OCCDPDAO_02057

4. Ferric dicitrate reductase  fmn
   2 Fe(III)dicitrate + Reduced FMN → 4 Citrate + 2 Fe2+ + FMN C17H19N4O9P + 2 H+  (cytosol)

5. L ornithine 5 monooxygenase
   NADH + O2 + Ornithine → H2O + N5 hydroxyL ornithine + NAD+  (cytosol)

6. Pyoverdine maduration I
   Ferribactin Pputida KT2440 specific → Pyoverdine precursor I  (periplasm)
   Genes: OCCDPDAO_04013

7. Pyoverdine maduration 2
   Pyoverdine precursor I → Pyoverdine P putida specific  (periplasm)

8. Pyoverdine export system
   ATP [cytosol] + H2O [cytosol] + Pyoverdine P putida specific [periplasm] → ADP [cytosol] + H+ [cytosol] + Phosphate [cytosol] + Pyoverdine P putida specific [extracellular space]
   Genes: OCCDPDAO_04158

9. Ferripyoverdine complex formation  P putida KT2440 specific
   Iron (Fe3+) + Pyoverdine P putida specific ⇌ Ferrypyoverdine P putida KT2440 specific  (extracellular space)
   Genes: none (spontaneous)

Genes: OCCDPDAO_02217, OCCDPDAO_03276, OCCDPDAO_02057, OCCDPDAO_04158, OCCDPDAO_04013

Subsystem: Iron uptake and metabolism